One subsystem of KBase model GCF_000011065.1, a genome-scale metabolic model of Bacteroides thetaiotaomicron VPI-5482: 9 reactions and 6 genes.
The model file names no subsystems; reactions are grouped by the subsystem or pathway that their identifiers have in BiGG, VMH, KEGG or MetaCyc, so a group may be only a fragment of its pathway.

- NADP + 5-Methyltetrahydrofolate <-> NADPH + H+ + 5-10-Methylenetetrahydrofolate in the cytosol. 5-methyltetrahydrofolate:NADP+ oxidoreductase (EC 1.5.1.20), encoded by BT_3821. KEGG R01224.
- NADP + 5-10-Methylenetetrahydrofolate <-> NADPH + 5-10-Methenyltetrahydrofolate in the cytosol. 5,10-methylenetetrahydrofolate:NADP+ oxidoreductase (EC 1.5.1.5), encoded by BT_1607. KEGG R01220.
- H2O + 5-10-Methenyltetrahydrofolate <-> H+ + 10-Formyltetrahydrofolate in the cytosol. 5,10-Methenyltetrahydrofolate 5-hydrolase(decyclizing) (EC 3.5.4.9), encoded by BT_0737 or BT_1607. KEGG R01655.
- ATP + Formate + Tetrahydrofolate <-> ADP + Phosphate + 10-Formyltetrahydrofolate in the cytosol. Formate:tetrahydrofolate ligase (ADP-forming) (EC 6.3.4.3), encoded by BT_0737. KEGG R00943.
- NH3 + 5-10-Methenyltetrahydrofolate -> 2 H+ + 5-Formiminotetrahydrofolate in the cytosol. 5-Formiminotetrahydrofolate ammonia-lyase (cyclizing) (EC 4.3.1.4), encoded by BT_2691. KEGG R02302.
- NAD + 5-Methyltetrahydrofolate <-> NADH + H+ + 5-10-Methylenetetrahydrofolate in the cytosol. 5-methyltetrahydrofolate:NAD+ oxidoreductase (EC 1.5.1.20), encoded by BT_3821. KEGG R07168.
- ATP + 5-Formyltetrahydrofolate -> ADP + Phosphate + 5-10-Methenyltetrahydrofolate in the cytosol. 5-Formyltetrahydrofolate cyclo-ligase (ADP-forming) (EC 6.3.3.2), encoded by BT_4258. KEGG R02301.
- NADP + Tetrahydrofolate <-> NADPH + H+ + Dihydrofolate in the cytosol. 5,6,7,8-Tetrahydrofolate:NADP+ oxidoreductase (EC 1.5.1.3), encoded by BT_2048. KEGG R00939.
- NADP + Dihydrofolate <-> NADPH + H+ + Folate in the cytosol. Dihydrofolate:NADP+ oxidoreductase (EC 1.5.1.3), encoded by BT_2048. KEGG R02236.

Subsystem: One carbon pool by folate